1261067.4 (emmamglass/Gardnerella_Pangenome): Carbon fixation in photosynthetic organisms
Organism: Gardnerella vaginalis JCP8151A
3 reactions and 4 genes.
The model file names no subsystems; reactions are grouped by the subsystem or pathway that their identifiers have in BiGG, VMH, KEGG or MetaCyc, so a group may be only a fragment of its pathway.
Identifiers like gva:HMPREF0424_0902 are KEGG genes, often of other species, which seem to stand in for this genome's matching genes.

1. Transketolase, Putative, EC 2.2.1.1
   D-fructose-6-phosphate + Glyceraldehyde3-phosphate <-> D-Xylulose5-phosphate + D-Erythrose4-phosphate  (cytosol)
   Genes: gva:HMPREF0424_0902 or apv:Apar_0129

2. Sedoheptulose 1,7-Bisphosphate D-Glyceraldehyde-3-Phosphate-Lyase, EC 4.1.2.-, 4.1.2.13
   Glycerone-phosphate + D-Erythrose4-phosphate <-> Sedoheptulose 1,7-bisphosphate  (cytosol)
   Genes: gvg:HMPREF0421_20056

3. D-fructose-6-phosphate D-erythrose-4-phosphate-lyase (adding phosphate, acetyl-phosphate-forming), EC 4.1.2.22
   6-O-phosphonato-beta-D-fructofuranose + Phosphate -> H2O + Acetylphosphate + D-Erythrose4-phosphate  (cytosol)
   Genes: gvg:HMPREF0421_20576

Genes: gva:HMPREF0424_0902, apv:Apar_0129, gvg:HMPREF0421_20056, gvg:HMPREF0421_20576